A KEGG organism pathway
Organism: Synechococcus sp. RCC307 (Prokaryotes > Bacteria > Cyanobacteriota > Synechococcus)
Derived from the reference map by orthology, which does not show that the pathway is active here.

[Reaction sequence 1 (genes listed for only part of it)]
1) GTP => 2,5-Diamino-6-(5-phospho-D-ribosylamino)pyrimidin-4(3H)-one. GTP + 4 H2O <=> Formate + 2,5-Diamino-6-(5-phospho-D-ribosylamino)pyrimidin-4(3H)-one + 2 Orthophosphate (R00425, EC 3.5.4.25). Catalysed by 3,4-dihydroxy 2-butanone 4-phosphate synthase / GTP cyclohydrolase II: ribA (SynRCC307_1354).
2) 2,5-Diamino-6-(5-phospho-D-ribosylamino)pyrimidin-4(3H)-one => 5-Amino-6-(5'-phosphoribosylamino)uracil. 2,5-Diamino-6-(5-phospho-D-ribosylamino)pyrimidin-4(3H)-one + H2O <=> 5-Amino-6-(5'-phosphoribosylamino)uracil + Ammonia (R03459, EC 3.5.4.26). Catalysed by diaminohydroxyphosphoribosylaminopyrimidine deaminase / 5-amino-6-(5-phosphoribosylamino)uracil reductase: ribD (SynRCC307_1751).
3) 5-Amino-6-(5'-phosphoribosylamino)uracil => 5-Amino-6-(5'-phospho-D-ribitylamino)uracil. 5-Amino-6-(5'-phospho-D-ribitylamino)uracil + NADP+ <=> 5-Amino-6-(5'-phosphoribosylamino)uracil + NADPH + H+ (R03458, EC 1.1.1.193). Catalysed by diaminohydroxyphosphoribosylaminopyrimidine deaminase / 5-amino-6-(5-phosphoribosylamino)uracil reductase: ribD.
4) 5-Amino-6-(5'-phospho-D-ribitylamino)uracil => 5-Amino-6-(1-D-ribitylamino)uracil. Reaction R07280. No gene is listed for this step.
5) New starting compound: D-Ribulose 5-phosphate => L-3,4-Dihydroxybutan-2-one 4-phosphate. D-Ribulose 5-phosphate <=> L-3,4-Dihydroxybutan-2-one 4-phosphate + Formate (R07281, EC 4.1.99.12). Catalysed by 3,4-dihydroxy 2-butanone 4-phosphate synthase / GTP cyclohydrolase II: ribA.
6) 5-Amino-6-(1-D-ribitylamino)uracil + L-3,4-Dihydroxybutan-2-one 4-phosphate => 6,7-Dimethyl-8-(D-ribityl)lumazine. 5-Amino-6-(1-D-ribitylamino)uracil + L-3,4-Dihydroxybutan-2-one 4-phosphate <=> 6,7-Dimethyl-8-(D-ribityl)lumazine + 2 H2O + Orthophosphate (R04457, EC 2.5.1.78). Catalysed by 6,7-dimethyl-8-ribityllumazine synthase: ribH (SynRCC307_0080).
7) 6,7-Dimethyl-8-(D-ribityl)lumazine => Riboflavin. 2 6,7-Dimethyl-8-(D-ribityl)lumazine <=> Riboflavin + 5-Amino-6-(1-D-ribitylamino)uracil (R00066, EC 2.5.1.9). Catalysed by riboflavin synthase: ribE (SynRCC307_0667).
8) Riboflavin => FMN. ATP + Riboflavin <=> ADP + FMN (R00549, EC 2.7.1.26). Catalysed by riboflavin kinase / FMN adenylyltransferase: ribF (SynRCC307_1738).
9) FMN => FAD. ATP + FMN <=> Diphosphate + FAD (R00161, EC 2.7.7.2). Catalysed by riboflavin kinase / FMN adenylyltransferase: ribF.

[Further reactions]
FMN => Riboflavin. FMN + H2O <=> Riboflavin + Orthophosphate (R00548, EC 3.1.3.2). Catalysed by acid phosphatase (class A): phoC (SynRCC307_0458).
Dimethylallyl phosphate + Reduced FMN => Prenylated FMNH2. Dimethylallyl phosphate + Reduced FMN <=> Prenylated FMNH2 + Orthophosphate (R11225, EC 2.5.1.129). Catalysed by flavin prenyltransferase: SynRCC307_1479.
Dimethylallyl diphosphate => Dimethylallyl phosphate. Dimethylallyl diphosphate + H2O <=> Dimethylallyl phosphate + Orthophosphate (R12896, EC 3.6.1.-). Catalysed by ADP-ribose diphosphatase: SynRCC307_0224.

This pathway is Riboflavin metabolism - Synechococcus sp. RCC307.
KEGG pathway syr00740
Class: Metabolism > Metabolism of cofactors and vitamins
